Pathway: 2-Oxocarboxylic acid metabolism - Coxiella burnetii CbuG_Q212
KEGG pathway cbg01210
Organism: Coxiella burnetii CbuG_Q212 (Prokaryotes > Bacteria > other Gammaproteobacteria > Coxiella)
Derived from the reference map by orthology, which does not show that the pathway is active here.
Class: Pathway map

2-Oxocarboxylic acids, also called 2-oxo acids and alpha-keto acids, are the most elementary set of metabolites that includes pyruvate (2-oxopropanoate), 2-oxobutanoate, oxaloacetate (2-oxosuccinate) and 2-oxoglutarate. This diagram illustrates the architecture of chain extension and modification reaction modules for 2-oxocarboxylic acids. The chain extension module RM001 is a tricarboxylic pathway where acetyl-CoA derived carbon is used to extend the chain length by one. The chain modification modules RM002 (including RM032) and RM033, together with a reductive amination step (RC00006 or RC00036), generate basic and branched-chain amino acids, respectively. The modification module RM030 is used in the biosynthesis of glucosinolates, a class of plant secondary metabolites, for conversion to oxime followed by addition of thio-glucose moiety. Furthermore, the chain extension from 2-oxoadipate to 2-oxosuberate is followed by coenzyme B biosynthesis in methonogenic archaea.

## Citrate cycle, first carbon oxidation, oxaloacetate => 2-oxoglutarate (module M00010, complete in this genome)
Step 1: Oxaloacetate + Acetyl-CoA => Citrate. Citrate + CoA <=> Acetyl-CoA + H2O + Oxaloacetate (R00351, EC 2.3.3.1, 2.3.3.5). Catalysed by citrate synthase: gltA (CbuG_0605); 2-methylcitrate synthase: prpC (CbuG_1229).
Step 2: Citrate => Isocitrate. Citrate <=> cis-Aconitate + H2O (R01325, EC 4.2.1.3). Catalysed by aconitate hydratase: acnA (CbuG_0101). Then: Isocitrate <=> cis-Aconitate + H2O (R01900, EC 4.2.1.3). Catalysed by aconitate hydratase: acnA. Alternatively: Citrate <=> Isocitrate (R01324, EC 4.2.1.3). Catalysed by aconitate hydratase: acnA.
Step 3: Isocitrate => 2-Oxoglutarate. Isocitrate + NADP+ <=> Oxalosuccinate + NADPH + H+ (R01899, EC 1.1.1.42). Catalysed by isocitrate dehydrogenase: icd (CbuG_0809). Then: Oxalosuccinate <=> 2-Oxoglutarate + CO2 (R00268, EC 1.1.1.42). Catalysed by isocitrate dehydrogenase: icd. Alternatively: Isocitrate + NADP+ <=> 2-Oxoglutarate + CO2 + NADPH + H+ (R00267, EC 1.1.1.42). Catalysed by isocitrate dehydrogenase: icd.

## Further reactions
- 3-Methyl-2-oxobutanoic acid <=> L-Valine. L-Valine + 2-Oxoglutarate <=> 3-Methyl-2-oxobutanoic acid + L-Glutamate (R01214, EC 2.6.1.42). Catalysed by branched-chain amino acid aminotransferase: CbuG_1593.
- (S)-3-Methyl-2-oxopentanoic acid <=> L-Isoleucine. L-Isoleucine + 2-Oxoglutarate <=> (S)-3-Methyl-2-oxopentanoic acid + L-Glutamate (R02199, EC 2.6.1.42). Catalysed by branched-chain amino acid aminotransferase: CbuG_1593.
- L-Aspartate => 4-Phospho-L-aspartate. ATP + L-Aspartate <=> ADP + 4-Phospho-L-aspartate (R00480, EC 2.7.2.4). Catalysed by aspartate kinase: lysC (CbuG_0953).
- 4-Phospho-L-aspartate => L-Aspartate 4-semialdehyde. L-Aspartate 4-semialdehyde + Orthophosphate + NADP+ <=> 4-Phospho-L-aspartate + NADPH + H+ (R02291, EC 1.2.1.11). Catalysed by aspartate-semialdehyde dehydrogenase: asd (CbuG_1127).
- Links 2-Oxoglutarate + L-Phenylalanine and L-Glutamate + Phenylpyruvate. L-Phenylalanine + 2-Oxoglutarate <=> Phenylpyruvate + L-Glutamate (R00694, EC 2.6.1.1). Catalysed by aspartate aminotransferase: aspC (CbuG_1477).
- Links 2-Oxoglutarate + L-Tyrosine and L-Glutamate + 3-(4-Hydroxyphenyl)pyruvate. L-Tyrosine + 2-Oxoglutarate <=> 3-(4-Hydroxyphenyl)pyruvate + L-Glutamate (R00734, EC 2.6.1.1). Catalysed by aspartate aminotransferase: aspC.
- 2-Oxoglutarate => Succinyl-CoA. 2-Oxoglutarate + CoA + NAD+ <=> Succinyl-CoA + CO2 + NADH + H+ (R08549, EC 1.2.1.105). Catalysed by 2-oxoglutarate dehydrogenase E1 component: sucA (CbuG_0614); dihydrolipoyl dehydrogenase: lpdA (CbuG_1549); 2-oxoglutarate dehydrogenase E2 component (dihydrolipoamide succinyltransferase): sucB (CbuG_0615).
- 2-Oxoadipate => Glutaryl-CoA. 2-Oxoadipate + CoA + NAD+ <=> Glutaryl-CoA + CO2 + NADH + H+ (R01933, EC 1.2.1.-). Catalysed by dihydrolipoyl dehydrogenase: lpdA; 2-oxoglutarate dehydrogenase E2 component (dihydrolipoamide succinyltransferase): sucB.
- Pyruvate => Acetyl-CoA. Pyruvate + CoA + NAD+ <=> Acetyl-CoA + CO2 + NADH + H+ (R00209, EC 1.2.1.104). Catalysed by pyruvate dehydrogenase E1 component: aceE (CbuG_1551); dihydrolipoyl dehydrogenase: lpdA; pyruvate dehydrogenase E2 component (dihydrolipoyllysine-residue acetyltransferase): aceF (CbuG_1550).
- (S)-2-Acetolactate => (R)-Acetoin. (S)-2-Acetolactate <=> (R)-Acetoin + CO2 (R02948, EC 4.1.1.5). Catalysed by acetolactate decarboxylase: aldC (CbuG_0905).
- 3-Methyl-2-oxobutanoic acid => 2-Methylpropanoyl-CoA. 3-Methyl-2-oxobutanoic acid + CoA + NAD+ <=> 2-Methylpropanoyl-CoA + CO2 + NADH + H+ (R01210, EC 1.2.1.25). Catalysed by 2-oxoisovalerate dehydrogenase E1 component subunit alpha: CbuG_1364; 2-oxoisovalerate dehydrogenase E1 component subunit beta: CbuG_1365; dihydrolipoyl dehydrogenase: lpdA; 2-oxoisovalerate dehydrogenase E2 component (dihydrolipoyl transacylase): pdhC (CbuG_1366).
- 2-Oxobutanoate <=> (S)-2-Aminobutanoate. (S)-2-Aminobutanoate + 2-Oxoglutarate <=> 2-Oxobutanoate + L-Glutamate (R10991, EC 2.6.1.42). Catalysed by branched-chain amino acid aminotransferase: CbuG_1593.
- (S)-3-Methyl-2-oxopentanoic acid => (S)-2-Methylbutanoyl-CoA. (S)-3-Methyl-2-oxopentanoic acid + CoA + NAD+ <=> (S)-2-Methylbutanoyl-CoA + CO2 + NADH + H+ (R03171, EC 1.2.1.25). Catalysed by 2-oxoisovalerate dehydrogenase E1 component subunit alpha: CbuG_1364; 2-oxoisovalerate dehydrogenase E1 component subunit beta: CbuG_1365; dihydrolipoyl dehydrogenase: lpdA; 2-oxoisovalerate dehydrogenase E2 component (dihydrolipoyl transacylase): pdhC.
- Oxaloacetate <=> L-Aspartate. L-Aspartate + 2-Oxoglutarate <=> Oxaloacetate + L-Glutamate (R00355, EC 2.6.1.1). Catalysed by aspartate aminotransferase: aspC.
- 4-Methyl-2-oxopentanoate <=> L-Leucine. L-Leucine + 2-Oxoglutarate <=> 4-Methyl-2-oxopentanoate + L-Glutamate (R01090, EC 2.6.1.42). Catalysed by branched-chain amino acid aminotransferase: CbuG_1593.
- 4-Methyl-2-oxopentanoate => 3-Methylbutanoyl-CoA. 4-Methyl-2-oxopentanoate + CoA + NAD+ <=> 3-Methylbutanoyl-CoA + CO2 + NADH + H+ (R01651, EC 1.2.1.25). Catalysed by 2-oxoisovalerate dehydrogenase E1 component subunit alpha: CbuG_1364; 2-oxoisovalerate dehydrogenase E1 component subunit beta: CbuG_1365; dihydrolipoyl dehydrogenase: lpdA; 2-oxoisovalerate dehydrogenase E2 component (dihydrolipoyl transacylase): pdhC.
- Links 2-Oxo-5-methylthiopentanoic acid and Homomethionine. 2-Oxo-5-methylthiopentanoic acid + L-Amino acid <=> Homomethionine + 2-Oxo acid (R08622, EC 2.6.1.-). Catalysed by branched-chain amino acid aminotransferase: CbuG_1593.
- Links 2-Oxo-6-methylthiohexanoic acid and Dihomomethionine. 2-Oxo-6-methylthiohexanoic acid + L-Amino acid <=> Dihomomethionine + 2-Oxo acid (R08626, EC 2.6.1.-). Catalysed by branched-chain amino acid aminotransferase: CbuG_1593.

## Modules complete in this genome
- Citrate cycle, first carbon oxidation, oxaloacetate => 2-oxoglutarate (M00010)
- Citrate cycle, second carbon oxidation, 2-oxoglutarate => oxaloacetate (M00011)
- Pyruvate oxidation, pyruvate => acetyl-CoA (M00307)
